AGORA2 Enterococcus faecalis A 2 1, a genome-scale metabolic model of Enterococcus faecalis A 2 1: subsystems with one or two reactions

Benzoate degradation
1. 4-oxalocrotonate tautomerase, EC 5.3.2.6
   2-Hydroxymuconate <=> 4-Oxalocrotonate  (cytosol)
   Genes: WUC_RS16245

Aminobenzoate degradation
1. 4-Nitrophenyl phosphate phosphohydrolase, EC 3.1.3.1, 3.1.3.2, 3.1.3.41
   4-nitrophenyl phosphate(2-) + Water => proton + hydrogenphosphate + 4-Hydroxynitrobenzene, p-Nitrophenol  (cytosol)
   Genes: WUC_RS16745

Ascorbate and aldarate metabolism
1. L-ascorbate 6-phosphate lactonase, EC 3.1.1.-
   L-ascorbate-6-phosphate + Water => 3-keto-L-gulonate-6-phosphate + proton  (cytosol)
   Genes: WUC_RS09010

Beta-alanine metabolism
1. Aspartate 1-Decarboxylase, EC 4.1.1.11, 4.1.1.15
   L-aspartate + proton => beta-alanine + Carbon dioxide  (cytosol)
   Genes: 1169245.3.1747.peg

Biotin metabolism
1. biotin-carboxyl-carrier-protein:carbon-dioxide ligase (ADP-forming)
   Holocarboxylase (biotin covalent bound to Lys residue of apoC) + ATP + Bicarbonate => ADP + Carboxybiotin-carboxyl-carrier protein + proton + hydrogenphosphate  (cytosol)
   Genes: WUC_RS17965 and unknown gene and WUC_RS16330 and WUC_RS16340

Nucleotide sugar metabolism
1. Glucose-1-Phosphate Thymidylyltransferase, EC 2.7.7.24
   dTTP + D-Glucose 1-phosphate + proton => dTDP-glucose(2-) + Diphosphate  (cytosol)
   Genes: WUC_RS13735
2. DTDPglucose 4, 6-Dehydratase, EC 4.2.1.46
   dTDP-glucose(2-) => dTDP-4-dehydro-6-deoxy-alpha-D-glucose(2-) + Water  (cytosol)
   Genes: WUC_RS13725 or WUC_RS13645

Heparan sulfate degradation
1. B-galactosidase (Lactulose)
   Water + Lactulose => D-Fructose + D-Galactose  (cytosol)
   Genes: 1169245.3.1741_15.peg

tRNA Charging
1. glutamyl-tRNA reductase, EC 1.2.1.70
   L-Glutamyl-tRNA(Glu) + proton + Nicotinamide adenine dinucleotide phosphate - reduced => L-Glutamate 1-semialdehyde + Nicotinamide adenine dinucleotide phosphate + tRNA (Glu)  (cytosol)
2. Glutamyl-tRNA synthetase, EC 6.1.1.17
   ATP + L-glutamate + tRNA (Glu) => AMP + L-Glutamyl-tRNA(Glu) + Diphosphate  (cytosol)
   Genes: WUC_RS04070

Tetrahydrobiopterin metabolism
1. GTP Cyclohydrolase I, EC 3.5.4.16
   GTP + Water => 7,8-dihydroneopterin 3-triphosphate(4-) + Formate + proton  (cytosol)
   Genes: 1169245.3.2871_1.peg

Miscellaneous
1. Carboxylic Acid Dissociation, EC 4.2.1.1
   Carbon dioxide + Water <=> proton + Bicarbonate  (cytosol)

Selenoamino acid metabolism
1. Cystathionine Gamma-Lyase, EC 4.4.1.1
   Water + selenomethionine <=> 2-Oxobutanoate + Methaneselenol + Ammonium  (cytosol)
   Genes: 1169245.3.292.peg
2. Selenophosphate Synthase, EC 2.7.9.3
   ATP + Water + Selenide => AMP + hydrogenphosphate + Selenophosphate  (cytosol)
   Genes: WUC_RS15150

Biosynthesis of siderophore group nonribosomal peptides
1. isochorismatase, EC 3.3.2.1
   Water + Isochorismate => 2,3-Dihydro-2,3-dihydroxybenzoate + Pyruvate  (cytosol)
   Genes: WUC_RS17330 or WUC_RS05875

Unassigned
1. Oxaloacetate Decarboxylase, EC 1.1.1.38, 1.1.1.40, 4.1.1.-, 4.1.1.3
   proton + Oxaloacetate => Carbon dioxide + Pyruvate  (cytosol)
   Genes: WUC_RS03705 or WUC_RS03745 or WUC_RS03740 or WUC_RS03700
2. ATP:(R)-Glycerate 3-Phosphotransferase Ec:2.7.1.31
   ATP + D-glycerate => 3-Phospho-D-glycerate + ADP + proton  (cytosol)
   Genes: WUC_RS15510

Oxidative phosphorylation
1. Inorganic Diphosphatase, EC 3.6.1.1
   Water + Diphosphate => proton + 2 hydrogenphosphate  (cytosol)
   Genes: WUC_RS11105

Lipoate metabolism
1. RE1944, EC 2.3.1.65
   ATP + Lipoate <=> lipoyl-AMP(1-) + Diphosphate  (cytosol)
   Genes: WUC_RS15955 or WUC_RS06380

Lipopolysaccharide biosynthesis
1. dTDP-4-dehydrorhamnose reductase, reversible, EC 1.1.1.133
   dTDP-4-dehydro-6-deoxy-L-mannose(2-) + proton + Nicotinamide adenine dinucleotide phosphate - reduced <=> dTDP-L-rhamnose + Nicotinamide adenine dinucleotide phosphate  (cytosol)
   Genes: WUC_RS13720

Others
1. Peptide-methionine thioredoxin-disulfide S-oxidoreductase
   Water + Peptide-L-methionine + Oxidized thioredoxin <=> Peptide-L-methionine (R)-S-oxide + Reduced thioredoxin  (cytosol)
   Genes: WUC_RS17640

Sulfur metabolism
1. Thioredoxin reductase (EC 1.8.1.9)
   proton + Nicotinamide adenine dinucleotide phosphate - reduced + Oxidized thioredoxin <=> Nicotinamide adenine dinucleotide phosphate + Reduced thioredoxin  (cytosol)
   Genes: WUC_RS16475 or WUC_RS10060